AGORA2 Escherichia coli 99 0713: Lysine metabolism
Organism: Escherichia coli 99 0713
21 reactions and 22 genes.

reaction | equation | compartment | EC | gene rule | PMID
Lysine biosynthesis AAA pathway 2/AcetylCoA to Lysine | N2-Acetyl-L-aminoadipyl-delta-phosphate + NADPH → N2-Acetyl-L-aminoadipate semialdehyde + NADP+ + phosphate | cytosol | - | BE07_RS04795 or WP_000799956.1 | -
N2-(D-1-carboxylethyl)-L-lysine:NADP+ oxidoreductase (L-lysine-forming) | H2O + Lysopine + NADP+ ⇌ H+ + L-lysine + NADPH + Pyruvate | cytosol | - | BE07_RS20790 or WP_001301911.1 | -
Lysine 2,3-aminomutase (EC 5.4.3.2) | L-lysine ⇌ (3S)-3,6-Diaminohexanoate | cytosol | 5.4.3.2 | BE07_RS01150 | -
lysine decarboxylase | H+ + L-lysine → 1,5-Diaminopentane + CO2 | cytosol | 4.1.1.18 | (WP_001295380.1 or WP_000978640.1) or BE07_RS01225 or BE07_RS22085 | -
Cadaverine aminotranferase | 1,5-Diaminopentane + 2-Oxoglutarate → L-glutamate + H2O + H+ + Piperideine | cytosol | - | - | -
5-aminopentanoate:2-oxoglutarate aminotransferase | 5-Aminopentanoate + 2-Oxoglutarate ⇌ L-glutamate + 5-Oxopentanoate | cytosol | 2.6.1.48 | - | -
succinyldiaminopimelate transaminase | 2-Oxoglutarate + N-Succinyl-LL-2,6-diaminoheptanedioate ⇌ L-glutamate + N-Succinyl-2-L-amino-6-oxoheptanedioate | cytosol | 2.6.1.17 | 1005424.3.4131_8.peg | -
glutarate-semialdehyde:NAD+ oxidoreductase | H2O + NAD+ + 5-Oxopentanoate ⇌ Glutarate + 2 H+ + NADH | cytosol | 1.2.1.20 | - | -
glutaryl-CoA synthetase | ATP + CoA + Glutarate → ADP + glutaryl-CoA(5-) + phosphate | cytosol | 6.2.1.6 | - | -
Piperideine dehydrogenase | 2 H2O + NAD+ + Piperideine → 5-Aminopentanoate + H+ + NADH | cytosol | 1.5.1 | - | -
Lysine racemase | L-lysine ⇌ D-lysine | cytosol | - | BE07_RS09965 or BE07_RS02835 | -
D-2,6-Diaminohexanoic acid 5,6-aminomutase | D-lysine ⇌ 2,5-Diaminohexanoate | cytosol | - | WP_000045277.1 | -
4-hydroxy-tetrahydrodipicolinate synthase | L-Aspartate 4-semialdehyde + Pyruvate ⇌ 4-hydroxy-tetrahydrodipicolinate + H2O + H+ | cytosol | - | 1005424.3.3240.peg | -
4-hydroxy-tetrahydrodipicolinate reductase | 4-hydroxy-tetrahydrodipicolinate + H+ + NADH ⇌ H2O + NAD+ + 2,3,4,5-Tetrahydrodipicolinate | cytosol | - | 1005424.3.157.peg | -
tetrahydrodipicolinate succinylase | H2O + Succinyl-CoA + 2,3,4,5-Tetrahydrodipicolinate → CoA + N-Succinyl-2-L-amino-6-oxoheptanedioate | cytosol | 2.3.1.117 | 1005424.3.298.peg | -
N-acetyl-L,L-diaminopimelate deacetylase | H2O + N6-Acetyl-LL-2,6-diaminoheptanedioate ⇌ LL-2,6-Diaminoheptanedioate + Acetate | cytosol | 3.5.1.47 | 1005424.3.4590_17.peg | -
diaminopimelate epimerase | LL-2,6-Diaminoheptanedioate ⇌ meso-2,6-Diaminoheptanedioate | cytosol | 5.1.1.7 | WP_001160654.1 or BE07_RS03015 | -
diaminopimelate decarboxylase | meso-2,6-Diaminoheptanedioate + H+ → CO2 + L-lysine | cytosol | 4.1.1.20 | 1005424.3.2879_21.peg | -
HMR 6975 | S-Adenosyl-L-methionine + Peptidyl-L-lysine → Protein N6-Methyl-L-Lysine + S-Adenosyl-L-homocysteine | cytosol | 2.1.1.43 | BE07_RS10500 | -
S-Adenosyl-L-Methionine:Cytochrome-C-L-Lysine N6-Methyltransferase | Protein N6-Methyl-L-Lysine + S-Adenosyl-L-methionine → Protein N6,N6-dimethyl-L-lysine + S-Adenosyl-L-homocysteine | cytosol | 2.1.1.43 | BE07_RS10500 | -
succinyl-diaminopimelate desuccinylase | H2O + N-Succinyl-LL-2,6-diaminoheptanedioate → LL-2,6-Diaminoheptanedioate + Succinate | cytosol | 3.5.1.18 | 1005424.3.3233.peg | -